One subsystem of AGORA2 Leuconostoc mesenteroides subsp mesenteroides J18, a genome-scale metabolic model of Leuconostoc mesenteroides subsp mesenteroides J18, version 2.01: 11 reactions and 15 genes.
Reactions are grouped by the subsystem they have in other AGORA2 strains.

1. ATP synthase (four protons for one ATP), EC 3.6.3.14
   ADP [cytoplasm] + 4 H+ [extracellular] + phosphate [cytoplasm] -> ATP [cytoplasm] + H2O [cytoplasm] + 3 H+ [cytoplasm]
   Genes: unknown gene and MI1_RS08285 and unknown gene and MI1_RS08295 and unknown genes and MI1_RS08300 and MI1_RS08280 and MI1_RS08290

2. cytochrome oxidase bd (ubiquinol-8: 2 protons), EC 1.10.3.14
   2 H+ [cytoplasm] + 0.5 O2 [cytoplasm] + Ubiquinol-8 [cytoplasm] -> H2O [cytoplasm] + 2 H+ [extracellular] + Ubiquinone-8 [cytoplasm]
   Genes: 1107880.3.498_17.peg or 1107880.3.499_19.peg

3. Fe2 NAD oxidoreductase
   2 Fe2+ + H+ + NAD+ <-> 2 Fe3+ + NADH  (cytoplasm)
   Genes: MI1_RS10260

4. flavin reductase (NAD), EC 1.5.1.36, 1.5.1.41
   H+ + NADH + Riboflavin -> NAD+ + Reduced riboflavin  (cytoplasm)
   Genes: MI1_RS02215

5. ferredoxin oxidoreductase, EC 1.18.1.2
   Reduced ferredoxin + NADP+ <-> Oxidized ferredoxin + H+ + NADPH  (cytoplasm)
   Genes: WP_011679181.1

6. hydrogenase (ubiquinone-8: 2 protons), EC 1.12.99.6
   Hydrogen [cytoplasm] + 2 H+ [cytoplasm] + Ubiquinone-8 [cytoplasm] -> 2 H+ [extracellular] + Ubiquinol-8 [cytoplasm]
   Genes: unknown genes and (WP_014324409.1 or MI1_RS02710) and unknown genes

7. NADH dehydrogenase (ubiquinone-8 ), EC 1.6.5.3
   H+ + NADH + Ubiquinone-8 -> NAD+ + Ubiquinol-8  (cytoplasm)
   Genes: MI1_RS06545 or WP_011679140.1

8. NADH dehydrogenase (demethylmenaquinone-8 & 0 protons), EC 1.6.5.3
   2-Demethylmenaquinone 8 + H+ + NADH -> 2-Demethylmenaquinol 8 + NAD+  (cytoplasm)
   Genes: MI1_RS06545 or WP_011679140.1

9. sn-glycerol 3-phosphate:quinone oxidoreductase
   Glycerol 3-phosphate + Chinone <-> Dihydroxyacetone phosphate + Hydroquinone  (cytoplasm)
   Genes: WP_014324430.1

10. cytochrome oxidase bd (menaquinol-8: 2 protons), EC 1.10.3.12
   2 H+ [cytoplasm] + Menaquinol 8 [cytoplasm] + 0.5 O2 [cytoplasm] -> H2O [cytoplasm] + 2 H+ [extracellular] + Menaquinone 8 [cytoplasm]
   Genes: 1107880.3.498_17.peg or 1107880.3.499_19.peg

11. NADH dehydrogenase (menaquinone-8 & 0 protons), EC 1.6.5.3
   H+ + Menaquinone 8 + NADH -> Menaquinol 8 + NAD+  (cytoplasm)
   Genes: WP_011679140.1 or MI1_RS06545

Subsystem: Respiration